# Cardiolipin Biosynthesis CL(10:0/14:1(9Z)/18:0/24:1(11Z)) (SMP0003825, PW004623)

Organism: Saccharomyces cerevisiae
Category: Metabolite Pathway / Metabolic

## Summary
The biosynthesis of cardiolipin (CL) begins in the endoplasmic reticulum. Glycerone phosphate interacts with an NADPH resulting in the release of NADP and glycerol 3-phosphate. Glycerol 3-phosphate reacts with glycerol-3-phosphate O-acyltransferase resulting in the release of 1-acyl-sn-glycerol 3-phosphate (lysophosphatidic acid or LysoPA). The resulting compound reacts with an acyl-CoA via lysophosphatidate acyltransferase, resulting in the release of a phosphatidic acid (PA or 1,2-diacyl-sn-glycerol 3-phosphate). Phosphatidic acid is transported to the mitochondrial outer membrane. Once in, it gets transported into the mitochondrial inner membrane. The phosphatidic acid reacts with cytidine triphosphate through a phosphatidate cytidyltransferase resulting in the release of a CDP-diacylglycerol (CDP-DG). The resulting compound reacts with a glycerol 3-phosphate through a CDP-diacylglycerol-glycerol-3-phosphate 3-phosphatidyltransferase resulting in the release of cytidine monophosphate and phosphatidylglycerophosphate (PGP). PGP reacts with phosphatidylglycerophosphatase GEP4 resulting in the release of phosphatidylglycerol (PG). PG reacts with a CDP-DG through a cardiolipin synthase resulting in the release of CL and cytidine monophosphate. Cardiolipin remodelling begins with the removal of an acyl chain to form 1-monolysocardiolipin (1-MLCL) via the lipase Cld1p. This is followed by the enzyme Taz1p transferring an acyl chain from a phospholipid (e.g. phosphatidylcholine) to reform cardiolipin.

## Reactions
1. Hydrogen Ion + Glycerone phosphate + NADPH => NADP + Glycerol 3-phosphate
2. (2E)-Hexadecenoyl-CoA + Glycerol 3-phosphate => Coenzyme A + 1-palmitoylglycerol 3-phosphate; enzyme: Glycerol-3-phosphate O-acyltransferase (GPT2, SCT1)
3. Palmityl-CoA + 1-palmitoylglycerol 3-phosphate => Coenzyme A + PA(10:0/14:1(9Z)); enzyme: oleoyl-CoA: lysophosphatidate acyltransferase (LOA1, ALE1, TGL4, SLC1, TGL5)
4. Transport: PA(10:0/14:1(9Z)) [Endoplasmic Reticulum] => PA(10:0/14:1(9Z)) [Mitochondrial Outer Membrane]; transporter: ERMES COMPLEX (MMM1, MDM12, MDM10, MDM34)
5. Transport: PA(10:0/14:1(9Z)) [Mitochondrial Outer Membrane] => PA(10:0/14:1(9Z)) [Inner Membrane]; transporter: Ups1/Mdm35p heterodimer (UPS1, MDM35)
6. Cytidine triphosphate + PA(10:0/14:1(9Z)) + Hydrogen Ion => CDP-DG(10:0/14:1(9Z)) + Pyrophosphate; enzyme: Phosphatidate cytidylyltransferase (CDS1, TAM41); EC 2.7.7.41
7. CDP-DG(10:0/14:1(9Z)) + Glycerol 3-phosphate => Cytidine monophosphate + PGP(16:0/16:0) + Hydrogen Ion; enzyme: CDP-diacylglycerol--glycerol-3-phosphate 3-phosphatidyltransferase (PGS1); EC 2.7.8.5
8. Water + PGP(16:0/16:0) => PG(16:0/16:0) + Phosphate; enzyme: Phosphatidylglycerophosphatase GEP4, mitochondrial (GEP4); EC 3.1.3.27
9. PG(16:0/16:0) + CDP-DG(18:0/24:1(11Z)) => Cytidine monophosphate + Hydrogen Ion + CL(10:0/14:1(9Z)/18:0/24:1(11Z)); enzyme: Cardiolipin synthase (CMP-forming) (CRD1); EC 2.7.8.41
10. CL(10:0/14:1(9Z)/18:0/24:1(11Z)) => CL(10:0/14:1(9Z)/18:0/24:1(11Z)) (the change is not specified)
11. CL(10:0/14:1(9Z)/18:0/24:1(11Z)) => 1-MLCL(0:0/10:0/14:1(9Z)/18:0); enzyme: lipase Cldp1 (CENPK1137D_3078)
12. 1-MLCL(0:0/10:0/14:1(9Z)/18:0) => 2-MLCL(10:0/14:1(9Z)/18:0/0:0)
13. 2-MLCL(10:0/14:1(9Z)/18:0/0:0) => 2-MLCL(10:0/14:1(9Z)/18:0/0:0) (the change is not specified)
14. 2-MLCL(10:0/14:1(9Z)/18:0/0:0) => CL(10:0/14:1(9Z)/18:0/24:1(11Z)); enzyme: transacylase Taz1p (CENPK1137D_1833)

## Proteins
Glycerol-3-phosphate O-acyltransferase 2 (GPT2, P36148); Glycerol-3-phosphate O-acyltransferase 1 (SCT1, P32784); acyl-CoA:lyso-phospholipid acyltransferase (ALE1, Q08548); Probable 1-acyl-sn-glycerol-3-phosphate acyltransferase (SLC1, P33333); Lipase 4 (TGL4, P36165); Lysophosphatidic acid:oleoyl-CoA acyltransferase 1 (LOA1, Q06508); Lipase 5 (TGL5, Q12043); CDP-diacylglycerol--glycerol-3-phosphate 3-phosphatidyltransferase (PGS1, P25578); Phosphatidate cytidylyltransferase, mitochondrial (TAM41, P53230); Phosphatidylglycerophosphatase GEP4, mitochondrial (GEP4, P38812); Protein UPS1, mitochondrial (UPS1, Q05776); Mitochondrial distribution and morphology protein 34 (MDM34, P53083); Phosphatidate cytidylyltransferase (CDS1, P38221); Mitochondrial distribution and morphology protein 35 (MDM35, O60200); Maintenance of mitochondrial morphology protein 1 (MMM1, P41800); Mitochondrial distribution and morphology protein 10 (MDM10, P18409); Mitochondrial distribution and morphology protein 12 (MDM12, Q92328); Cardiolipin synthase (CMP-forming) (CRD1, Q07560); lipase Cldp1 (CENPK1137D_3078, N1P9W4); transacylase Taz1p (CENPK1137D_1833, N1NWI7)

## Metabolites
(2E)-Hexadecenoyl-CoA; 1-MLCL(0:0/10:0/14:1(9Z)/18:0); 1-palmitoylglycerol 3-phosphate; 2-MLCL(10:0/14:1(9Z)/18:0/0:0); CDP-DG(10:0/14:1(9Z)); CDP-DG(18:0/24:1(11Z)); CL(10:0/14:1(9Z)/18:0/24:1(11Z)); Coenzyme A; Cytidine monophosphate; Cytidine triphosphate; Glycerol 3-phosphate; Glycerone phosphate; Hydrogen Ion; NADP; NADPH; PA(10:0/14:1(9Z)); PG(16:0/16:0); PGP(16:0/16:0); Palmityl-CoA; Phosphate; Pyrophosphate; Water

## References
PMID 8196651, PMID 7961476, PMID 15210723, PMID 7476212, PMID 8789261, PMID 9169874, PMID 11544256, PMID 8196765, PMID 24374639, PMID 7608137, PMID 1332308, PMID 8972579, PMID 8203164